Pathway: ABC transporters - Curtobacterium sp. YC1
KEGG pathway cuy02010
Organism: Curtobacterium sp. YC1 (Prokaryotes > Bacteria > Actinomycetota > Curtobacterium)
Genes are placed on KEGG's reference pathway by orthology. The organism may not use every step.
Only part of this genome's gene assignments is listed here.
Class: Environmental Information Processing > Membrane transport

The ATP-binding cassette (ABC) transporters form one of the largest known protein families, and are widespread in bacteria, archaea, and eukaryotes. They couple ATP hydrolysis to active transport of a wide variety of substrates such as ions, sugars, lipids, sterols, peptides, proteins, and drugs. The structure of a prokaryotic ABC transporter usually consists of three components; typically two integral membrane proteins each having six transmembrane segments, two peripheral proteins that bind and hydrolyze ATP, and a periplasmic (or lipoprotein) substrate-binding protein. Many of the genes for the three components form operons as in fact observed in many bacterial and archaeal genomes. On the other hand, in a typical eukaryotic ABC transporter, the membrane spanning protein and the ATP-binding protein are fused, forming a multi-domain protein with the membrane-spanning domain (MSD) and the nucleotide-binding domain (NBD).

## Interactions and regulation (reference wiring, genes placed by orthology)
- Key: -> activation, -| inhibition, => induced expression, =| repressed expression, --- binding, -+- dissociation, ..> indirect effect, -/- lost interaction, ... state change.
- Orthophosphate is linked to the complex of pstA + pstC (relation type not given)
- Molybdate is linked to modA (relation type not given)
- Maltose/Maltodextrin is linked to ugpC (relation type not given)
- Betaine/Choline/L-Proline is linked to the complex of I8920_15225 [opuBD] + I8920_06470 [opuC] (relation type not given)
- Galactose oligosaccharide/Cyclomaltodextrin/Maltodextrin is linked to ugpC (relation type not given)
- L-Valine/L-Leucine/L-Isoleucine is linked to the complex of I8920_14340 [livG] + I8920_14365 [livK] (relation type not given)
- Melibiose/Raffinose/Isomaltotriose is linked to the complex of ugpC + I8920_03435 [msmG]/I8920_11765 [msmG] (relation type not given)
- Mannitol/D-Sorbitol is linked to ugpC (relation type not given)
- D-Methionine is linked to I8920_11375 [metN] (relation type not given)
- Sucrose/Maltose/alpha,alpha-Trehalose is linked to ugpC (relation type not given)
- Oligopeptide is linked to I8920_04060 [oppC] (relation type not given)
- Cellobiose is linked to ugpC (relation type not given)
- alpha-1,5-L-Arabinobiose/alpha-1,5-L-Arabinotriose/alpha-1,5-L-Arabinotetraose is linked to ugpC (relation type not given)
- Chitobiose is linked to ugpC (relation type not given)
- Coelichelin/Fe-enterobactin is linked to I8920_09000 [fepC] (relation type not given)
- D-Glucose/D-Mannose is linked to ugpC (relation type not given)

## Genes
- I8920_14340: ABC transporter ATP-binding protein [K01995]
- I8920_14365: ABC transporter substrate-binding protein [K01999]
- modA (I8920_12355): molybdate transport system substrate-binding protein [K02020]
- pstC (I8920_12955): phosphate transport system permease protein [K02037]
- pstC (I8920_13865): phosphate transport system permease protein [K02037]
- pstA (I8920_12950): phosphate transport system permease protein [K02038]
- pstA (I8920_13870): phosphate transport system permease protein [K02038]
- I8920_11375: methionine ABC transporter ATP-binding protein [K02071]
- I8920_06470: ABC transporter substrate-binding protein [K05845]
- I8920_15225: ABC transporter permease [K05846]
- ftsE (I8920_09305): cell division transport system ATP-binding protein [K09812]
- ugpC (I8920_13755): multiple sugar transport system ATP-binding protein [K10112; EC 7.5.2.-]
- I8920_03435: carbohydrate ABC transporter permease [K10119]
- I8920_11765: carbohydrate ABC transporter permease [K10119]
- I8920_04060: ABC transporter permease [K15582]
- cydC (I8920_06490): ATP-binding cassette, subfamily C, bacterial CydC [K16012]
- cydD (I8920_06485): ATP-binding cassette, subfamily C, bacterial CydD [K16013]
- I8920_09000: ABC transporter ATP-binding protein [K23188; EC 7.2.2.17, 7.2.2.-]
